One subsystem of Bifidobacterium stercoris ATCC 43183 (AlGepe/BioDataAnalysis), a genome-scale metabolic model of Bacteroides stercoris: 112 reactions and 12 genes.

1. palmitoyl-1-acylglycerol-3-phosphate O-acyltransferase, EC 2.3.1.51
   Palmitoyl-CoA (n-C16:0CoA) + 1-hexadecanoyl-sn-glycerol 3-phosphate => CoA + 1,2-dihexadecanoyl-sn-glycerol 3-phosphate  (cytosol)
   Genes: g.239977.CDS.441 or g.239977.CDS.1169

2. CDP-diacylglycerol synthetase (n-C16:0), EC 2.7.7.41
   H+ + 1,2-dihexadecanoyl-sn-glycerol 3-phosphate + CTP => Diphosphate + CDP-1,2-dihexadecanoylglycerol  (cytosol)
   Genes: g.239977.CDS.755

3. Phosphatidylglycerol synthase (n-C16:0), EC 2.7.8.5
   CDP-1,2-dihexadecanoylglycerol + Glycerol 3-phosphate => H+ + CMP + Phosphatidylglycerophosphate (dihexadecanoyl, n-C16:0)  (cytosol)
   Genes: g.239977.CDS.812 or g.239977.CDS.457 or g.239977.CDS.869

4. anteisopentadecanoyl-1-acylglycerol-3-phosphate O-acyltransferase, EC 2.3.1.51
   1-anteisopentadecanoyl-sn-glycerol 3-phosphate (12-methyl-tetradecanoyl, anteiso-C15) + fa4coa,Anteiso-C15:0 CoA Anteisopentadecanoyl-CoA => H+ + CoA + 1,2-dianteisopentadecanoyl-sn-glycerol 3-phosphate (12-methyl-tetradecanoyl, anteiso-C15)  (cytosol)
   Genes: g.239977.CDS.1169 or g.239977.CDS.441

5. anteisopentadecanoyl-phosphatidate cytidylyltransferase, EC 2.7.7.41
   H+ + 1,2-dianteisopentadecanoyl-sn-glycerol 3-phosphate (12-methyl-tetradecanoyl, anteiso-C15) + CTP => Diphosphate + CDP-1,2-dianteisopentadecanoylglycerol (12-methyl-tetradecanoyl, anteiso-C15)  (cytosol)
   Genes: g.239977.CDS.755

6. anteisopentadecanoyl-CDPdiacylglycerolsn-glycerol-3-phosphate 3-phosphatidyltransferase, EC 2.7.8.5
   CDP-1,2-dianteisopentadecanoylglycerol (12-methyl-tetradecanoyl, anteiso-C15) + Glycerol 3-phosphate => H+ + CMP + Phosphatidylglycerophosphate (12-methyl-tetradecanoyl, anteiso-C15)  (cytosol)
   Genes: g.239977.CDS.869 or g.239977.CDS.812 or g.239977.CDS.457

7. isotetradecanoyl-1-acylglycerol-3-phosphate O-acyltransferase, EC 2.3.1.51
   fa1coa,Iso-C14:0 CoA Isotetradecanoyl-CoA + 1-isotetradecanoyl-sn-glycerol 3-phosphate (12-methyl-tridecanoyl, iso-C14) => H+ + CoA + 1,2-diisotetradecanoyl-sn-glycerol 3-phosphate (12-methyl-tridecanoyl, iso-C14)  (cytosol)
   Genes: g.239977.CDS.1169 or g.239977.CDS.441

8. isotetradecanoyl-phosphatidate cytidylyltransferase, EC 2.7.7.41
   H+ + 1,2-diisotetradecanoyl-sn-glycerol 3-phosphate (12-methyl-tridecanoyl, iso-C14) + CTP => Diphosphate + CDP-1,2-diisotetradecanoylglycerol (12-methyl-tridecanoyl, iso-C14)  (cytosol)
   Genes: g.239977.CDS.755

9. isotetradecanoyl-CDPdiacylglycerolsn-glycerol-3-phosphate 3-phosphatidyltransferase, EC 2.7.8.5
   CDP-1,2-diisotetradecanoylglycerol (12-methyl-tridecanoyl, iso-C14) + Glycerol 3-phosphate => H+ + CMP + Phosphatidylglycerophosphate (12-methyltridecanoyl, iso-C14)  (cytosol)
   Genes: g.239977.CDS.457 or g.239977.CDS.812 or g.239977.CDS.869

10. isopentadecanoyl-1-acylglycerol-3-phosphate O-acyltransferase, EC 2.3.1.51
   fa3coa,Iso-C15:0 CoA Isopentadecanoyl-CoA + 1-isopentadecanoyl-sn-glycerol 3-phosphate (13-methyl-tetradecanoyl, iso-C15) => H+ + CoA + 1,2-diisopentadecanoyl-sn-glycerol 3-phosphate (13-methyl-tetradecanoyl, iso-C15)  (cytosol)
   Genes: g.239977.CDS.441 or g.239977.CDS.1169

11. isopentadecanoyl-phosphatidate cytidylyltransferase, EC 2.7.7.41
   H+ + 1,2-diisopentadecanoyl-sn-glycerol 3-phosphate (13-methyl-tetradecanoyl, iso-C15) + CTP => Diphosphate + CDP-1,2-diisopentadecanoylglycerol (13-methyl-tetradecanoyl, iso-C15)  (cytosol)
   Genes: g.239977.CDS.755

12. isopentadecanoyl-CDPdiacylglycerolsn-glycerol-3-phosphate 3-phosphatidyltransferase, EC 2.7.8.5
   CDP-1,2-diisopentadecanoylglycerol (13-methyl-tetradecanoyl, iso-C15) + Glycerol 3-phosphate => H+ + CMP + Phosphatidylglycerophosphate (13-methyltetradecanoyl, iso-C15)  (cytosol)
   Genes: g.239977.CDS.457 or g.239977.CDS.812 or g.239977.CDS.869

13. isohexadecanoyl-1-acylglycerol-3-phosphate O-acyltransferase, EC 2.3.1.51
   fa6coa,Iso-C16:0 CoA Isohexadecanoyl-CoA + 1-isohexadecanoyl-sn-glycerol 3-phosphate (14-methyl-pentadecanoyl, iso-C16) => H+ + CoA + 1,2-diisohexadecanoyl-sn-glycerol 3-phosphate (14-methyl-pentadecanoyl, iso-C16)  (cytosol)
   Genes: g.239977.CDS.441 or g.239977.CDS.1169

14. isohexadecanoyl-phosphatidate cytidylyltransferase, EC 2.7.7.41
   H+ + 1,2-diisohexadecanoyl-sn-glycerol 3-phosphate (14-methyl-pentadecanoyl, iso-C16) + CTP => Diphosphate + CDP-1,2-diisohexadecanoylglycerol (14-methyl-pentadecanoyl, iso-C16)  (cytosol)
   Genes: g.239977.CDS.755

15. isohexadecanoyl-CDPdiacylglycerolsn-glycerol-3-phosphate 3-phosphatidyltransferase, EC 2.7.8.5
   CDP-1,2-diisohexadecanoylglycerol (14-methyl-pentadecanoyl, iso-C16) + Glycerol 3-phosphate => H+ + CMP + Phosphatidylglycerophosphate (14-methylpentadecanoyl, iso-C16)  (cytosol)
   Genes: g.239977.CDS.457 or g.239977.CDS.812 or g.239977.CDS.869

16. 1-tetradecanoyl-sn-glycerol 3-phosphate O-acyltransferase (n-C12:0), EC 2.3.1.51
   Dodecanoyl-ACP (n-C12:0ACP) + 1-acyl-sn-glycerol 3-phosphate(2-) => acyl carrier protein + 1,2-didodecanoyl-sn-glycerol 3-phosphate  (cytosol)
   Genes: g.239977.CDS.1169 or g.239977.CDS.441

17. 2-methylbutanoyl-CoA[acyl-carrier-protein] transferase, EC 2.3.1.180
   2-methylbutanoyl-CoA(4-) + acyl carrier protein <=> CoA + 2-methylbutanoyl-ACP,2-methylbutyryl-ACP  (cytosol)
   Genes: unknown gene

18. 14-methyl-hexa-decanoyl-ACP[acyl-carrier-protein] transferase, EC 2.3.1.180
   CoA + 14-methyl-hexa-decanoyl-ACP <=> acyl carrier protein + fa12coa,Anteiso-C17:0 CoA Anteisoheptadecanoyl-CoA  (cytosol)
   Genes: unknown gene

19. 15-methyl-hexa-decanoyl-ACP[acyl-carrier-protein] transferase, EC 2.3.1.180
   CoA + 15-methyl-hexa-decanoyl-ACP <=> acyl carrier protein + fa11coa, Iso-C17:0 CoA Isoheptadecanoyl-CoA  (cytosol)
   Genes: unknown gene

20. 3-methylbutanoyl-CoA[acyl-carrier-protein] transferase, EC 2.3.1.180
   acyl carrier protein + Isovaleryl-CoA <=> CoA + 3-methylbutanoyl-ACP,isovaleryl-ACP  (cytosol)
   Genes: unknown gene

21. tetradecanoyl-ACP[acyl-carrier-protein] transferase, EC 2.3.1.180
   CoA + Myristoyl-ACP (n-C14:0ACP) <=> acyl carrier protein + Tetradecanoyl-CoA (n-C14:0CoA)  (cytosol)
   Genes: unknown gene

22. myristoyl-1-acylglycerol-3-phosphate O-acyltransferase, EC 2.3.1.51
   1-tetradecanoyl-sn-glycerol 3-phosphate + Tetradecanoyl-CoA (n-C14:0CoA) => CoA + 1,2-ditetradecanoyl-sn-glycerol 3-phosphate  (cytosol)
   Genes: g.239977.CDS.441 or g.239977.CDS.1169

23. CDP-diacylglycerol synthetase (n-C14:0), EC 2.7.7.41
   H+ + 1,2-ditetradecanoyl-sn-glycerol 3-phosphate + CTP => Diphosphate + CDP-1,2-ditetradecanoylglycerol  (cytosol)
   Genes: g.239977.CDS.755

24. Phosphatidylglycerol synthase (n-C14:0), EC 2.7.8.5
   CDP-1,2-ditetradecanoylglycerol + Glycerol 3-phosphate => H+ + CMP + Phosphatidylglycerophosphate (ditetradecanoyl, n-C14:0)  (cytosol)
   Genes: g.239977.CDS.869 or g.239977.CDS.812 or g.239977.CDS.457

25. isoheptadecanoyl-1-acylglycerol-3-phosphate O-acyltransferase, EC 2.3.1.51
   fa11coa, Iso-C17:0 CoA Isoheptadecanoyl-CoA + 1-isoheptadecanoyl-sn-glycerol 3-phosphate (15-methyl-hexadecanoyl, iso-C17) => CoA + 1,2-diisoheptadecanoyl-sn-glycerol 3-phosphate (15-methyl-hexadecanoyl, iso-C17)  (cytosol)
   Genes: g.239977.CDS.441 or g.239977.CDS.1169

26. isoheptadecanoyl-phosphatidate cytidylyltransferase, EC 2.7.7.41
   H+ + 1,2-diisoheptadecanoyl-sn-glycerol 3-phosphate (15-methyl-hexadecanoyl, iso-C17) + CTP => Diphosphate + CDP-1,2-diisoheptadecanoylglycerol (15-methyl-hexadecanoyl, iso-C17)  (cytosol)
   Genes: g.239977.CDS.755

27. isoheptadecanoyl-CDPdiacylglycerolsn-glycerol-3-phosphate 3-phosphatidyltransferase, EC 2.7.8.5
   CDP-1,2-diisoheptadecanoylglycerol (15-methyl-hexadecanoyl, iso-C17) + Glycerol 3-phosphate => H+ + CMP + Phosphatidylglycerophosphate (15-methyl-hexadecanoyl, iso-C17)  (cytosol)
   Genes: g.239977.CDS.869 or g.239977.CDS.812 or g.239977.CDS.457

28. isoheptadecanoyl-Phosphatidylglycerophosphate phosphohydrolase, EC 3.1.3.27
   H2O + Phosphatidylglycerophosphate (15-methyl-hexadecanoyl, iso-C17) => phosphate + Phosphatidylglycerol (15-methyl-hexadecanoyl, iso-C17)  (cytosol)
   Genes: unknown gene

29. isoheptadecanoyl-cardiolipin synthase, EC 2.7.8.-
   2 Phosphatidylglycerol (15-methyl-hexadecanoyl, iso-C17) <=> Glycerol + cardiolipin (15-methyl-hexadecanoyl, iso-C17)  (cytosol)
   Genes: unknown gene

30. stearoyl-cardiolipin synthase, EC 2.7.8.-
   2 Phosphatidylglycerol (dioctadecanoyl, n-C18:0) <=> Glycerol + cardiolipin (tetraoctadecanoyl, n-C18:0)  (cytosol)
   Genes: unknown gene

31. anteisoheptadecanoyl-cardiolipin synthase, EC 2.7.8.-
   2 Phosphatidylglycerol (14-methyl-hexadecanoyl, anteiso-C17) <=> Glycerol + cardiolipin (14-methyl-hexadecanoyl, anteiso-C17)  (cytosol)
   Genes: unknown gene

32. isoheptadecanoyl-CDPdiacylglycerol-serine O-phosphatidyltransferase, EC 2.7.8.8
   L-serine + CDP-1,2-diisoheptadecanoylglycerol (15-methyl-hexadecanoyl, iso-C17) => H+ + CMP + Phosphatidylserine (15-methyl-hexadecanoyl, iso-C17)  (cytosol)
   Genes: unknown gene

33. isoheptadecanoyl-phosphatidylserine decarboxylase, EC 4.1.1.65
   H+ + Phosphatidylserine (15-methyl-hexadecanoyl, iso-C17) => CO2 + Phosphatidylethanolamine (15-methyl-hexadecanoyl, iso-C17)  (cytosol)
   Genes: unknown gene

34. isoheptadecanoyl-glycerol-3-phosphate O-acyltransferase, EC 2.3.1.15
   fa11coa, Iso-C17:0 CoA Isoheptadecanoyl-CoA + Glycerol 3-phosphate => CoA + 1-isoheptadecanoyl-sn-glycerol 3-phosphate (15-methyl-hexadecanoyl, iso-C17)  (cytosol)
   Genes: unknown gene

35. anteisoheptadecanoyl-1-acylglycerol-3-phosphate O-acyltransferase, EC 2.3.1.51
   1-anteisoheptadecanoyl-sn-glycerol 3-phosphate (14-methyl-hexadecanoyl, anteiso-C17) + fa12coa,Anteiso-C17:0 CoA Anteisoheptadecanoyl-CoA => CoA + 1,2-dianteisoheptadecanoyl-sn-glycerol 3-phosphate (14-methyl-hexadecanoyl, anteiso-C17)  (cytosol)
   Genes: g.239977.CDS.1169 or g.239977.CDS.441

36. anteisoheptadecanoyl-phosphatidate cytidylyltransferase, EC 2.7.7.41
   H+ + 1,2-dianteisoheptadecanoyl-sn-glycerol 3-phosphate (14-methyl-hexadecanoyl, anteiso-C17) + CTP => Diphosphate + CDP-1,2-dianteisoheptadecanoylglycerol (14-methyl-hexadecanoyl, anteiso-C17)  (cytosol)
   Genes: g.239977.CDS.755

37. anteisoheptadecanoyl-CDPdiacylglycerolsn-glycerol-3-phosphate 3-phosphatidyltransferase, EC 2.7.8.5
   CDP-1,2-dianteisoheptadecanoylglycerol (14-methyl-hexadecanoyl, anteiso-C17) + Glycerol 3-phosphate => H+ + CMP + Phosphatidylglycerophosphate (14-methyl-hexadecanoyl, anteiso-C17)  (cytosol)
   Genes: g.239977.CDS.812 or g.239977.CDS.457 or g.239977.CDS.869

38. anteisoheptadecanoyl-Phosphatidylglycerophosphate phosphohydrolase, EC 3.1.3.27
   H2O + Phosphatidylglycerophosphate (14-methyl-hexadecanoyl, anteiso-C17) => phosphate + Phosphatidylglycerol (14-methyl-hexadecanoyl, anteiso-C17)  (cytosol)
   Genes: unknown gene

39. anteisoheptadecanoyl-CDPdiacylglycerol-serine O-phosphatidyltransferase, EC 2.7.8.8
   L-serine + CDP-1,2-dianteisoheptadecanoylglycerol (14-methyl-hexadecanoyl, anteiso-C17) => H+ + CMP + Phosphatidylserine (14-methyl-hexadecanoyl, anteiso-C17)  (cytosol)
   Genes: unknown gene

40. anteisoheptadecanoyl-phosphatidylserine decarboxylase, EC 4.1.1.65
   H+ + Phosphatidylserine (14-methyl-hexadecanoyl, anteiso-C17) => CO2 + Phosphatidylethanolamine (14-methyl-hexadecanoyl, anteiso-C17)  (cytosol)
   Genes: unknown gene

41. anteisoheptadecanoyl-glycerol-3-phosphate O-acyltransferase, EC 2.3.1.15
   fa12coa,Anteiso-C17:0 CoA Anteisoheptadecanoyl-CoA + Glycerol 3-phosphate => CoA + 1-anteisoheptadecanoyl-sn-glycerol 3-phosphate (14-methyl-hexadecanoyl, anteiso-C17)  (cytosol)
   Genes: unknown gene

42. CDP-diacylglycerol synthetase (n-C12:0), EC 2.7.7.41
   H+ + 1,2-didodecanoyl-sn-glycerol 3-phosphate + CTP => Diphosphate + CDP-1,2-didodecanoylglycerol  (cytosol)
   Genes: g.239977.CDS.755

43. Phosphatidylglycerol synthase (n-C12:0), EC 2.7.8.5
   CDP-1,2-didodecanoylglycerol + Glycerol 3-phosphate => H+ + CMP + Phosphatidylglycerophosphate (didodecanoyl, n-C12:0)  (cytosol)
   Genes: g.239977.CDS.812 or g.239977.CDS.457 or g.239977.CDS.869

44. 1-tetradecanoyl-sn-glycerol 3-phosphate O-acyltransferase (n-C14:0), EC 2.3.1.51
   1-tetradecanoyl-sn-glycerol 3-phosphate + Myristoyl-ACP (n-C14:0ACP) => acyl carrier protein + 1,2-ditetradecanoyl-sn-glycerol 3-phosphate  (cytosol)
   Genes: g.239977.CDS.1169 or g.239977.CDS.441

45. 1-tetradec-7-enoyl-sn-glycerol 3-phosphate O-acyltransferase (n-C14:1), EC 2.3.1.51
   1-tetradec-7-enoyl-sn-glycerol 3-phosphate + cis-tetradec-7-enoyl-[acyl-carrier protein] (n-C14:1) => acyl carrier protein + 1,2-ditetradec-7-enoyl-sn-glycerol 3-phosphate  (cytosol)
   Genes: g.239977.CDS.1169 or g.239977.CDS.441

46. CDP-diacylglycerol synthetase (n-C14:1), EC 2.7.7.41
   H+ + 1,2-ditetradec-7-enoyl-sn-glycerol 3-phosphate + CTP => Diphosphate + CDP-1,2-ditetradec-7-enoylglycerol  (cytosol)
   Genes: g.239977.CDS.755

47. Phosphatidylglycerol synthase (n-C14:1), EC 2.7.8.5
   CDP-1,2-ditetradec-7-enoylglycerol + Glycerol 3-phosphate => H+ + CMP + Phosphatidylglycerophosphate (ditetradec-7-enoyl, n-C14:1)  (cytosol)
   Genes: g.239977.CDS.812 or g.239977.CDS.457 or g.239977.CDS.869

48. 1-hexadecanoyl-sn-glycerol 3-phosphate O-acyltransferase (n-C16:0), EC 2.3.1.51
   1-hexadecanoyl-sn-glycerol 3-phosphate + Palmitoyl-ACP (n-C16:0ACP) => acyl carrier protein + 1,2-dihexadecanoyl-sn-glycerol 3-phosphate  (cytosol)
   Genes: g.239977.CDS.1169 or g.239977.CDS.441

49. 1-hexadec-7-enoyl-sn-glycerol 3-phosphate O-acyltransferase (n-C16:1), EC 2.3.1.51
   1-hexadec-9-enoyl-sn-glycerol 3-phosphate + cis-hexadec-9-enoyl-[acyl-carrier protein] (n-C16:1) => acyl carrier protein + 1,2-dihexadec-9-enoyl-sn-glycerol 3-phosphate  (cytosol)
   Genes: g.239977.CDS.441 or g.239977.CDS.1169

50. CDP-diacylglycerol synthetase (n-C16:1), EC 2.7.7.41
   H+ + 1,2-dihexadec-9-enoyl-sn-glycerol 3-phosphate + CTP => Diphosphate + CDP-1,2-dihexadec-9-enoylglycerol  (cytosol)
   Genes: g.239977.CDS.755

51. Phosphatidylglycerol synthase (n-C16:1), EC 2.7.8.5
   CDP-1,2-dihexadec-9-enoylglycerol + Glycerol 3-phosphate => H+ + CMP + Phosphatidylglycerophosphate (dihexadec-9-enoyl, n-C16:1)  (cytosol)
   Genes: g.239977.CDS.812 or g.239977.CDS.457 or g.239977.CDS.869

52. 1-octadec-7-enoyl-sn-glycerol 3-phosphate O-acyltransferase (n-C18:1), EC 2.3.1.51
   1-octadec-11-enoyl-sn-glycerol 3-phosphate + cis-octadec-11-enoyl-[acyl-carrier protein] (n-C18:1) => acyl carrier protein + 1,2-dioctadec-11-enoyl-sn-glycerol 3-phosphate  (cytosol)
   Genes: g.239977.CDS.441 or g.239977.CDS.1169

53. CDP-diacylglycerol synthetase (n-C18:1), EC 2.7.7.41
   H+ + 1,2-dioctadec-11-enoyl-sn-glycerol 3-phosphate + CTP => Diphosphate + CDP-1,2-dioctadec-11-enoylglycerol  (cytosol)
   Genes: g.239977.CDS.755

54. Phosphatidylglycerol synthase (n-C18:1), EC 2.7.8.5
   CDP-1,2-dioctadec-11-enoylglycerol + Glycerol 3-phosphate => H+ + CMP + Phosphatidylglycerophosphate (dioctadec-11-enoyl, n-C18:1)  (cytosol)
   Genes: g.239977.CDS.812 or g.239977.CDS.457 or g.239977.CDS.869

55. Glycerophosphodiester phosphodiesterase (Glycerophosphocholine), EC 3.1.4.46
   H2O + sn-Glycero-3-phosphocholine => H+ + Choline + Glycerol 3-phosphate  (cytosol)
   Genes: g.239977.CDS.1005

56. glycerol-3-phosphate dehydrogenase (NAD), EC 1.1.1.94
   NAD+ + Glycerol 3-phosphate <=> H+ + NADH + Dihydroxyacetone phosphate  (cytosol)
   Genes: g.239977.CDS.1039 or g.239977.CDS.1039

57. alkaline phosphatase, EC 3.1.3.1
   H2O + Dihydroxyacetone phosphate => phosphate + glycerone  (cytosol)
   Genes: g.239977.CDS.423 or g.239977.CDS.688

58. glycerol-3-phosphate dehydrogenase (NADP), EC 1.1.1.94
   NADP+ + Glycerol 3-phosphate <=> H+ + NADPH + Dihydroxyacetone phosphate  (cytosol)
   Genes: g.239977.CDS.1039 or g.239977.CDS.1039

59. Phosphatidylglycerol synthase (n-C18:0), EC 2.7.8.5
   CDP-1,2-dioctadecanoylglycerol + Glycerol 3-phosphate => H+ + CMP + Phosphatidylglycerophosphate (dioctadecanoyl, n-C18:0)  (cytosol)
   Genes: g.239977.CDS.869 or g.239977.CDS.457 or g.239977.CDS.812

60. phosphatidylglycerol phosphate phosphatase (n-C18:0), EC 3.1.3.27
   H2O + Phosphatidylglycerophosphate (dioctadecanoyl, n-C18:0) => phosphate + Phosphatidylglycerol (dioctadecanoyl, n-C18:0)  (cytosol)
   Genes: unknown gene

61. glycerol-3-phosphate acyltransferase (C18:0), EC 2.3.1.15
   Octadecanoyl-ACP (n-C18:0ACP) + Glycerol 3-phosphate => acyl carrier protein + 1-octadecanoyl-sn-glycerol 3-phosphate  (cytosol)

62. stearoyl-1-acylglycerol-3-phosphate O-acyltransferase, EC 2.3.1.51
   Stearoyl-CoA (n-C18:0CoA) + 1-octadecanoyl-sn-glycerol 3-phosphate => CoA + 1,2-dioctadecanoyl-sn-glycerol 3-phosphate  (cytosol)
   Genes: g.239977.CDS.1169 or g.239977.CDS.441

63. CDP-diacylglycerol synthetase (n-C18:0), EC 2.7.7.41
   H+ + 1,2-dioctadecanoyl-sn-glycerol 3-phosphate + CTP => Diphosphate + CDP-1,2-dioctadecanoylglycerol  (cytosol)
   Genes: g.239977.CDS.755

64. Phosphatidylserine syntase (n-C18:0), EC 2.7.8.8
   L-serine + CDP-1,2-dioctadecanoylglycerol => H+ + CMP + phosphatidylserine (dioctadecanoyl, n-C18:0)  (cytosol)
   Genes: unknown gene

65. Phosphatidylserine decarboxylase (n-C18:0), EC 4.1.1.65
   H+ + phosphatidylserine (dioctadecanoyl, n-C18:0) => CO2 + phosphatidylethanolamine (dioctadecanoyl, n-C18:0)  (cytosol)
   Genes: unknown gene

66. 1-octadecanoyl-sn-glycerol 3-phosphate O-acyltransferase (n-C18:0), EC 2.3.1.51
   1-octadecanoyl-sn-glycerol 3-phosphate + Octadecanoyl-ACP (n-C18:0ACP) => acyl carrier protein + 1,2-dioctadecanoyl-sn-glycerol 3-phosphate  (cytosol)
   Genes: g.239977.CDS.1169 or g.239977.CDS.441

67. Lysophospholipase L1 (2-acylglycerophosphotidate, n-C18:0), EC 3.1.1.5
   H2O + 1-octadecanoyl-sn-glycerol 3-phosphate => H+ + octadecanoate (n-C18:0) + Glycerol 3-phosphate  (cytosol)
   Genes: g.239977.CDS.1795

68. Lysophospholipase L1 (2-acylglycerophosphotidate, n-C12:0), EC 3.1.1.5
   H2O + 1-acyl-sn-glycerol 3-phosphate(2-) => H+ + Glycerol 3-phosphate + laurate  (cytosol)
   Genes: g.239977.CDS.1795

69. Lysophospholipase L1 (2-acylglycerophosphotidate, n-C14:0), EC 3.1.1.5
   H2O + 1-tetradecanoyl-sn-glycerol 3-phosphate => H+ + tetradecanoate (n-C14:0) + Glycerol 3-phosphate  (cytosol)
   Genes: g.239977.CDS.1795

70. Lysophospholipase L1 (2-acylglycerophosphotidate, n-C14:1), EC 3.1.1.5
   H2O + 1-tetradec-7-enoyl-sn-glycerol 3-phosphate => H+ + Glycerol 3-phosphate + tetradecenoate (n-C14:1)  (cytosol)
   Genes: g.239977.CDS.1795

71. Lysophospholipase L1 (2-acylglycerophosphotidate, n-C16:0), EC 3.1.1.5
   H2O + 1-hexadecanoyl-sn-glycerol 3-phosphate => H+ + Hexadecanoate (n-C16:0) + Glycerol 3-phosphate  (cytosol)
   Genes: g.239977.CDS.1795

72. Lysophospholipase L1 (2-acylglycerophosphotidate, n-C16:1), EC 3.1.1.5
   H2O + 1-hexadec-9-enoyl-sn-glycerol 3-phosphate => H+ + Hexadecenoate (n-C16:1) + Glycerol 3-phosphate  (cytosol)
   Genes: g.239977.CDS.1795

73. Lysophospholipase L1 (2-acylglycerophosphotidate, n-C18:1), EC 3.1.1.5
   H2O + 1-octadec-11-enoyl-sn-glycerol 3-phosphate => H+ + octadecenoate (n-C18:1) + Glycerol 3-phosphate  (cytosol)
   Genes: g.239977.CDS.1795

74. Lysophospholipase L1 (2-acylglycerophosphoethanolamine, n-C12:0), EC 3.1.1.5
   H2O + 1-Acyl-sn-glycero-3-phosphoethanolamine (n-C12:0) => H+ + sn-Glycero-3-phosphoethanolamine + laurate  (cytosol)
   Genes: g.239977.CDS.1795

75. Glycerophosphodiester phosphodiesterase (Glycerophosphoethanolamine), EC 3.1.4.46
   H2O + sn-Glycero-3-phosphoethanolamine => H+ + etha + Glycerol 3-phosphate  (cytosol)
   Genes: g.239977.CDS.1005

76. Lysophospholipase L1 (2-acylglycerophosphoethanolamine, n-C14:0), EC 3.1.1.5
   H2O + 1-Acyl-sn-glycero-3-phosphoethanolamine (n-C14:0) => H+ + tetradecanoate (n-C14:0) + sn-Glycero-3-phosphoethanolamine  (cytosol)
   Genes: g.239977.CDS.1795

77. Lysophospholipase L1 (2-acylglycerophosphoethanolamine, n-C14:1), EC 3.1.1.5
   H2O + 1-Acyl-sn-glycero-3-phosphoethanolamine (n-C14:1) => H+ + sn-Glycero-3-phosphoethanolamine + tetradecenoate (n-C14:1)  (cytosol)
   Genes: g.239977.CDS.1795

78. Lysophospholipase L1 (2-acylglycerophosphoethanolamine, n-C16:0), EC 3.1.1.5
   H2O + 1-Acyl-sn-glycero-3-phosphoethanolamine (n-C16:0) => H+ + Hexadecanoate (n-C16:0) + sn-Glycero-3-phosphoethanolamine  (cytosol)
   Genes: g.239977.CDS.1795

79. Lysophospholipase L1 (2-acylglycerophosphoethanolamine, n-C16:1), EC 3.1.1.5
   H2O + 1-Acyl-sn-glycero-3-phosphoethanolamine (n-C16:1) => H+ + Hexadecenoate (n-C16:1) + sn-Glycero-3-phosphoethanolamine  (cytosol)
   Genes: g.239977.CDS.1795

80. Lysophospholipase L1 (2-acylglycerophosphoethanolamine, n-C18:0), EC 3.1.1.5
   H2O + 1-Acyl-sn-glycero-3-phosphoethanolamine (n-C18:0) => H+ + octadecanoate (n-C18:0) + sn-Glycero-3-phosphoethanolamine  (cytosol)
   Genes: g.239977.CDS.1795

81. Lysophospholipase L1 (2-acylglycerophosphoethanolamine, n-C18:1), EC 3.1.1.5
   H2O + 1-Acyl-sn-glycero-3-phosphoethanolamine (n-C18:1) => H+ + octadecenoate (n-C18:1) + sn-Glycero-3-phosphoethanolamine  (cytosol)
   Genes: g.239977.CDS.1795

82. Lysophospholipase L1 (2-acylglycerophosphoglycerol, n-C12:0), EC 3.1.1.5
   H2O + 1-Acyl-sn-glycero-3-phosphoglycerol (n-C12:0) => H+ + Glycerophosphoglycerol + laurate  (cytosol)
   Genes: g.239977.CDS.1795

83. Glycerophosphodiester phosphodiesterase (Glycerophosphoglycerol), EC 3.1.4.46
   H2O + Glycerophosphoglycerol => H+ + Glycerol + Glycerol 3-phosphate  (cytosol)
   Genes: g.239977.CDS.1005

84. Lysophospholipase L1 (2-acylglycerophosphoglycerol, n-C14:0), EC 3.1.1.5
   H2O + 1-Acyl-sn-glycero-3-phosphoglycerol (n-C14:0) => H+ + tetradecanoate (n-C14:0) + Glycerophosphoglycerol  (cytosol)
   Genes: g.239977.CDS.1795

85. Lysophospholipase L1 (2-acylglycerophosphoglycerol, n-C14:1), EC 3.1.1.5
   H2O + 1-Acyl-sn-glycero-3-phosphoglycerol (n-C14:1) => H+ + Glycerophosphoglycerol + tetradecenoate (n-C14:1)  (cytosol)
   Genes: g.239977.CDS.1795

86. Lysophospholipase L1 (2-acylglycerophosphoglycerol, n-C16:0), EC 3.1.1.5
   H2O + 1-Acyl-sn-glycero-3-phosphoglycerol (n-C16:0) => H+ + Hexadecanoate (n-C16:0) + Glycerophosphoglycerol  (cytosol)
   Genes: g.239977.CDS.1795

87. Lysophospholipase L1 (2-acylglycerophosphoglycerol, n-C16:1), EC 3.1.1.5
   H2O + 1-Acyl-sn-glycero-3-phosphoglycerol (n-C16:1) => H+ + Hexadecenoate (n-C16:1) + Glycerophosphoglycerol  (cytosol)
   Genes: g.239977.CDS.1795

88. Lysophospholipase L1 (2-acylglycerophosphoglycerol, n-C18:0), EC 3.1.1.5
   H2O + 1-Acyl-sn-glycero-3-phosphoglycerol (n-C18:0) => H+ + octadecanoate (n-C18:0) + Glycerophosphoglycerol  (cytosol)
   Genes: g.239977.CDS.1795

89. Lysophospholipase L1 (2-acylglycerophosphoglycerol, n-C18:1), EC 3.1.1.5
   H2O + 1-Acyl-sn-glycero-3-phosphoglycerol (n-C18:1) => H+ + octadecenoate (n-C18:1) + Glycerophosphoglycerol  (cytosol)
   Genes: g.239977.CDS.1795

90. Lysophospholipase L2 (2-acylglycerophosphotidate, n-C12:0), EC 3.1.1.5
   H2O + 2-dodecanoyl-sn-glycerol 3-phosphate => 2 H+ + Glycerol 3-phosphate + laurate  (cytosol)
   Genes: g.239977.CDS.1795

91. Lysophospholipase L2 (2-acylglycerophosphotidate, n-C14:0), EC 3.1.1.5
   H2O + 2-tetradecanoyl-sn-glycerol 3-phosphate => 2 H+ + tetradecanoate (n-C14:0) + Glycerol 3-phosphate  (cytosol)
   Genes: g.239977.CDS.1795

92. Lysophospholipase L2 (2-acylglycerophosphotidate, n-C14:1), EC 3.1.1.5
   H2O + 2-tetradec-7-enoyl-sn-glycerol 3-phosphate => 2 H+ + Glycerol 3-phosphate + tetradecenoate (n-C14:1)  (cytosol)
   Genes: g.239977.CDS.1795

93. Lysophospholipase L2 (2-acylglycerophosphotidate, n-C16:0), EC 3.1.1.5
   H2O + 2-hexadecanoyl-sn-glycerol 3-phosphate => 2 H+ + Hexadecanoate (n-C16:0) + Glycerol 3-phosphate  (cytosol)
   Genes: g.239977.CDS.1795

94. Lysophospholipase L2 (2-acylglycerophosphotidate, n-C16:1), EC 3.1.1.5
   H2O + 2-hexadec-9-enoyl-sn-glycerol 3-phosphate => 2 H+ + Hexadecenoate (n-C16:1) + Glycerol 3-phosphate  (cytosol)
   Genes: g.239977.CDS.1795

95. Lysophospholipase L2 (2-acylglycerophosphotidate, n-C18:0), EC 3.1.1.5
   H2O + 2-octadecanoyl-sn-glycerol 3-phosphate => 2 H+ + octadecanoate (n-C18:0) + Glycerol 3-phosphate  (cytosol)
   Genes: g.239977.CDS.1795

96. Lysophospholipase L2 (2-acylglycerophosphotidate, n-C18:1), EC 3.1.1.5
   H2O + 2-octadec-11-enoyl-sn-glycerol 3-phosphate => 2 H+ + octadecenoate (n-C18:1) + Glycerol 3-phosphate  (cytosol)
   Genes: g.239977.CDS.1795

97. Lysophospholipase L2 (2-acylglycerophosphoethanolamine, n-C12:0), EC 3.1.1.5
   H2O + 2-Acyl-sn-glycero-3-phosphoethanolamine (n-C12:0) => H+ + sn-Glycero-3-phosphoethanolamine + laurate  (cytosol)
   Genes: g.239977.CDS.1795

98. Lysophospholipase L2 (2-acylglycerophosphoethanolamine, n-C14:0), EC 3.1.1.5
   H2O + 2-Acyl-sn-glycero-3-phosphoethanolamine (n-C14:0) => H+ + tetradecanoate (n-C14:0) + sn-Glycero-3-phosphoethanolamine  (cytosol)
   Genes: g.239977.CDS.1795

99. Lysophospholipase L2 (2-acylglycerophosphoethanolamine, n-C14:1), EC 3.1.1.5
   H2O + 2-Acyl-sn-glycero-3-phosphoethanolamine (n-C14:1) => H+ + sn-Glycero-3-phosphoethanolamine + tetradecenoate (n-C14:1)  (cytosol)
   Genes: g.239977.CDS.1795

100. Lysophospholipase L2 (2-acylglycerophosphoethanolamine, n-C16:0), EC 3.1.1.5
   H2O + 2-Acyl-sn-glycero-3-phosphoethanolamine (n-C16:0) => H+ + Hexadecanoate (n-C16:0) + sn-Glycero-3-phosphoethanolamine  (cytosol)
   Genes: g.239977.CDS.1795

101. Lysophospholipase L2 (2-acylglycerophosphoethanolamine, n-C16:1), EC 3.1.1.5
   H2O + 2-Acyl-sn-glycero-3-phosphoethanolamine (n-C16:1) => H+ + Hexadecenoate (n-C16:1) + sn-Glycero-3-phosphoethanolamine  (cytosol)
   Genes: g.239977.CDS.1795

102. Lysophospholipase L2 (2-acylglycerophosphoethanolamine, n-C18:0), EC 3.1.1.5
   H2O + 2-Acyl-sn-glycero-3-phosphoethanolamine (n-C18:0) => H+ + octadecanoate (n-C18:0) + sn-Glycero-3-phosphoethanolamine  (cytosol)
   Genes: g.239977.CDS.1795

103. Lysophospholipase L2 (2-acylglycerophosphoethanolamine, n-C18:1), EC 3.1.1.5
   H2O + 2-Acyl-sn-glycero-3-phosphoethanolamine (n-C18:1) => H+ + octadecenoate (n-C18:1) + sn-Glycero-3-phosphoethanolamine  (cytosol)
   Genes: g.239977.CDS.1795

104. Lysophospholipase L2 (2-acylglycerophosphoglycerol, n-C12:0), EC 3.1.1.5
   H2O + 2-Acyl-sn-glycero-3-phosphoglycerol (n-C12:0) => H+ + Glycerophosphoglycerol + laurate  (cytosol)
   Genes: g.239977.CDS.1795

105. Lysophospholipase L2 (2-acylglycerophosphoglycerol, n-C14:0), EC 3.1.1.5
   H2O + 2-Acyl-sn-glycero-3-phosphoglycerol (n-C14:0) => H+ + tetradecanoate (n-C14:0) + Glycerophosphoglycerol  (cytosol)
   Genes: g.239977.CDS.1795

106. Lysophospholipase L2 (2-acylglycerophosphoglycerol, n-C14:1), EC 3.1.1.5
   H2O + 2-Acyl-sn-glycero-3-phosphoglycerol (n-C14:1) => H+ + Glycerophosphoglycerol + tetradecenoate (n-C14:1)  (cytosol)
   Genes: g.239977.CDS.1795

107. Lysophospholipase L2 (2-acylglycerophosphoglycerol, n-C16:0), EC 3.1.1.5
   H2O + 2-Acyl-sn-glycero-3-phosphoglycerol (n-C16:0) => H+ + Hexadecanoate (n-C16:0) + Glycerophosphoglycerol  (cytosol)
   Genes: g.239977.CDS.1795

108. Lysophospholipase L2 (2-acylglycerophosphoglycerol, n-C16:1), EC 3.1.1.5
   H2O + 2-Acyl-sn-glycero-3-phosphoglycerol (n-C16:1) => H+ + Hexadecenoate (n-C16:1) + Glycerophosphoglycerol  (cytosol)
   Genes: g.239977.CDS.1795

109. Lysophospholipase L2 (2-acylglycerophosphoglycerol, n-C18:0), EC 3.1.1.5
   H2O + 2-Acyl-sn-glycero-3-phosphoglycerol (n-C18:0) => H+ + octadecanoate (n-C18:0) + Glycerophosphoglycerol  (cytosol)
   Genes: g.239977.CDS.1795

110. Lysophospholipase L2 (2-acylglycerophosphoglycerol, n-C18:1), EC 3.1.1.5
   H2O + 2-Acyl-sn-glycero-3-phosphoglycerol (n-C18:1) => H+ + octadecenoate (n-C18:1) + Glycerophosphoglycerol  (cytosol)
   Genes: g.239977.CDS.1795

111. Malonyl-ACP synthase
   CoA + CO2 + Acetoacetyl-ACP => H+ + Acetyl-CoA + Malonyl-[acyl-carrier protein]  (cytosol)
   Genes: unknown gene

112. phosphoethanolamine cytidyltransferase, EC 2.7.7.14
   H+ + CTP + O-phosphonatoethanaminium(1-) => Diphosphate + CDP-ethanolamine(1-)  (cytosol)
   Genes: g.239977.CDS.580

Genes: g.239977.CDS.441, g.239977.CDS.1169, g.239977.CDS.423, g.239977.CDS.688, g.239977.CDS.755, g.239977.CDS.1039, g.239977.CDS.1005, g.239977.CDS.1795, g.239977.CDS.580, g.239977.CDS.812, g.239977.CDS.457, g.239977.CDS.869

Subsystem: Glycerophospholipid metabolism